AGORA2 Salmonella enterica subsp enterica serovar Agona str 37 F 02: Glycolysis/gluconeogenesis
Organism: Salmonella enterica subsp enterica serovar Agona str 37 F 02
36 reactions and 62 genes.

reaction | equation | compartment | EC | gene rule | PMID
6-phospho-beta-glucosidase | H2O + Salicin 6-phosphate -> 2-(Hydroxymethyl)phenol + D-Glucose 6-phosphate | cytosol | 3.2.1.86 | WP_000078778.1 or WP_001270478.1 or WP_001230139.1 or SA37_RS07110 | -
alpha-D-Glucose 6-phosphate ketol-isomerase | D-Glucose 6-phosphate <-> beta-D-glucose 6-phosphate | cytosol | 5.3.1.9 | SA37_RS13175 or WP_000790027.1 | -
beta-D-Glucose 6-phosphate ketol-isomerase | beta-D-glucose 6-phosphate <-> D-Fructose 6-phosphate | cytosol | 5.3.1.9 | WP_000790027.1 or SA37_RS13175 | -
Phosphofructokinase | ATP + D-Fructose 6-phosphate -> ADP + D-Fructose 1,6-bisphosphate + H+ | cytosol | 2.7.1.11 | 1265651.3.2171_23.peg or 1265651.3.3049_22.peg | -
Fructose-Bisphosphate Aldolase | D-Fructose 1,6-bisphosphate <-> Dihydroxyacetone phosphate + Glyceraldehyde 3-phosphate | cytosol | 4.1.2.13 | 1265651.3.2431_4.peg or 1265651.3.3401_5.peg or 1265651.3.88_5.peg | -
Triose-Phosphate Isomerase | Dihydroxyacetone phosphate <-> Glyceraldehyde 3-phosphate | cytosol | 5.3.1.1 | 1265651.3.3069_45.peg | -
Glyceraldehyde-3-Phosphate Dehydrogenase | Glyceraldehyde 3-phosphate + NAD+ + phosphate <-> 3-Phospho-D-glyceroyl phosphate + H+ + NADH | cytosol | 1.2.1.12, 1.2.1.59 | - | -
Acylphosphatase | 3-Phospho-D-glyceroyl phosphate + H2O -> 3-Phospho-D-glycerate + H+ + phosphate | cytosol | 3.6.1.7 | SA37_RS16375 | -
Phosphoglycerate Kinase | 3-Phospho-D-glycerate + ATP <-> 3-Phospho-D-glyceroyl phosphate + ADP | cytosol | 2.7.2.3 | 1265651.3.89_30.peg | -
Diphosphoglyceromutase | 3-Phospho-D-glyceroyl phosphate <-> 2,3-bisphosphonato-D-glycerate(5-) + H+ | cytosol | 5.4.2.4 | SA37_RS18090 or WP_001103634.1 or SA37_RS17985 | -
Phosphoglycerate Mutase | D-Glycerate 2-phosphate <-> 3-Phospho-D-glycerate | cytosol | 5.4.2.1, 5.4.2.11, 5.4.2.12 | 1265651.3.3635_33.peg or 1265651.3.4343_33.peg or 1265651.3.4536_34.peg | -
Fructose-Bisphosphatase | D-Fructose 1,6-bisphosphate + H2O -> D-Fructose 6-phosphate + phosphate | cytosol | 3.1.3.11 | 1265651.3.3073_10.peg or 1265651.3.4156_8.peg | -
Glucose-6-Phosphate Isomerase | D-Glucose 6-phosphate <-> D-Fructose 6-phosphate | cytosol | 5.3.1.9 | 1265651.3.1423_27.peg | -
Phosphoglucomutase | D-Glucose 1-phosphate <-> D-Glucose 6-phosphate | cytosol | 5.4.2.2, 5.4.2.5, 5.4.2.8 | - | -
Salicin 6 phosphate glucohydrolase | H2O + Salicin 6-phosphate -> 2-(Hydroxymethyl)phenol + beta-D-glucose 6-phosphate | cytosol | 3.2.1.86 | (SA37_RS07110 or WP_001230139.1 or WP_000078778.1 or WP_001270478.1) or (WP_001230139.1 or SA37_RS07110 or WP_001270478.1 or WP_000078778.1) | -
Arbutin 6-phosphate glucohydrolase | Arbutin 6-phosphate + H2O -> D-Glucose 6-phosphate + Hydroquinone | cytosol | 3.2.1.86 | WP_001230139.1 or SA37_RS07110 or WP_001270478.1 or WP_000078778.1 | -
Arbutin 6-phosphate glucohydrolase | Arbutin 6-phosphate + H2O -> beta-D-glucose 6-phosphate + Hydroquinone | cytosol | 3.2.1.86 | (WP_000078778.1 or WP_001270478.1 or SA37_RS07110 or WP_001230139.1) or (WP_001270478.1 or WP_000078778.1 or SA37_RS07110 or WP_001230139.1) | -
alcohol dehydrogenase (ethanol) | Ethanol + NAD+ <-> Acetaldehyde + H+ + NADH | cytosol | 1.1.1.1, 1.1.1.71 | (SA37_RS21635 or WP_000152567.1 or SA37_RS25860 or WP_000864936.1 or SA37_RS25740) or (SA37_RS25740 or WP_000152567.1 or WP_000864936.1 or SA37_RS25860 or SA37_RS21635) | -
Aldehyde Dehydrogenase (Acetaldehyde, NAD) | Acetaldehyde + H2O + NAD+ -> Acetate + 2 H+ + NADH | cytosol | 1.2.1.3, 1.2.1.5 | WP_000153505.1 or WP_001075642.1 or WP_000985847.1 or SA37_RS07485 or WP_001097674.1 or WP_000183988.1 | -
Acetyl Coenzyme A Synthetase | Acetate + ATP + CoA -> Acetyl-CoA + AMP + Diphosphate | cytosol | 6.2.1.1 | WP_000083877.1 or SA37_RS23840 | -
Thiamin diphosphate carboxylase | Acetaldehyde + Thiamine diphosphate <-> Hydroxy ethyl Thiamin diphosphate | cytosol | - | SA37_RS18955 or SA37_RS18955 | -
aldehyde dehydrogenase D glyceraldehyde NAD | D-Glyceraldehyde + H2O + NAD+ -> D-glycerate + 2 H+ + NADH | cytosol | - | WP_000183988.1 or WP_000153505.1 or WP_001075642.1 or WP_000985847.1 or SA37_RS07485 or WP_001097674.1 | -
6-phospho-beta-glucosidase | 6-Phospho-beta-D-glucosyl-(1,4)-D-glucose + H2O -> D-Glucose 6-phosphate + D-glucose | cytosol | 3.2.1.86 | (SA37_RS07110 or WP_001230139.1 or WP_001270478.1 or WP_000078778.1) or (WP_001270478.1 or WP_000078778.1 or SA37_RS07110 or WP_001230139.1) | -
aldose 1-epimerase (glucose), reversible | beta D-glucose <-> D-glucose | cytosol | 5.1.3.3 | (WP_000555579.1 or SA37_RS26260) or SA37_RS26245 | -
Hexokinase (D-Glucose:ATP) | ATP + D-glucose -> ADP + D-Glucose 6-phosphate + H+ | cytosol | 2.7.1.1, 2.7.1.2 | WP_000170380.1 or SA37_RS18945 | -
Enolase | D-Glycerate 2-phosphate <-> H2O + Phosphoenolpyruvate | cytosol | 4.2.1.11 | 1265651.3.2848_3.peg | -
Pyruvate Kinase | ADP + H+ + Phosphoenolpyruvate -> ATP + Pyruvate | cytosol | 2.7.1.40 | 1265651.3.1228_36.peg or 1265651.3.347_36.peg | -
L-Lactate Dehydrogenase | L-lactate + NAD+ <-> H+ + NADH + Pyruvate | cytosol | 1.1.1.27 | SA37_RS27225 or SA37_RS27225 | -
phosphoenolpyruvate synthase | ATP + H2O + Pyruvate -> AMP + 2 H+ + Phosphoenolpyruvate + phosphate | cytosol | 2.7.9.2 | WP_000069335.1 or SA37_RS08195 | -
fructose-1-phosphate kinase | ATP + D-Fructose 1-phosphate -> ADP + D-Fructose 1,6-bisphosphate + H+ | cytosol | 2.7.1.56 | ((SA37_RS26630 or WP_000091249.1) and unknown gene) or (WP_006660927.1 or SA37_RS26255) | -
Glucose-1-phosphatase, irreversible | D-Glucose 1-phosphate + H2O -> D-glucose + phosphate | cytosol | - | WP_000965695.1 or SA37_RS16520 | -
glucose-1-phosphate adenylyltransferase | ATP + D-Glucose 1-phosphate + H+ -> ADP alpha-D-glucoside(2-) + Diphosphate | cytosol | 2.7.7.27 | (SA37_RS09990 or WP_000253994.1) and unknown gene | -
ATPD-glucose 6-phosphotransferase | ATP + beta D-glucose -> ADP + beta-D-glucose 6-phosphate + H+ | cytosol | 2.7.1.1 | WP_000170380.1 or SA37_RS18945 | -
pyruvate dehydrogenase (dihydrolipoamide dehydrogenase) | dihydrolipoamide + NAD+ -> H+ + lipoamide + NADH | cytosol | 1.8.1.4 | SA37_RS14460 or WP_000972961.1 | -
3-Phospho-D-erythronate hydro-lyase | 3-Phospho-D-erythronate <-> H2O + Phosphoenol-4-deoxy-3-tetrulosonate | cytosol | - | WP_001255553.1 or SA37_RS20835 | -
Phosphofructokinase | ATP + D-Tagatose 6-phosphate -> ADP + H+ + D-Tagatose 1,6-biphosphate | cytosol | 2.7.1.11 | ((WP_000091249.1 or SA37_RS26630) and unknown gene) or SA37_RS20475 or WP_000988257.1 or (WP_006660927.1 or SA37_RS26255) | -

Genes: WP_000078778.1, WP_001270478.1, WP_001230139.1, SA37_RS07110, WP_000083877.1, SA37_RS23840, SA37_RS16375, SA37_RS21635, WP_000152567.1, SA37_RS25860, WP_000864936.1, SA37_RS25740, WP_000153505.1, WP_001075642.1, WP_000985847.1, SA37_RS07485, WP_001097674.1, WP_000183988.1, SA37_RS18090, WP_001103634.1, SA37_RS17985, 1265651.3.2848_3.peg, 1265651.3.2431_4.peg, 1265651.3.3401_5.peg, 1265651.3.88_5.peg, 1265651.3.3073_10.peg, 1265651.3.4156_8.peg, SA37_RS26630, WP_000091249.1, WP_006660927.1, SA37_RS26255, WP_000965695.1, SA37_RS16520, SA37_RS13175, WP_000790027.1, WP_000555579.1, SA37_RS26260, SA37_RS26245, SA37_RS09990, WP_000253994.1, WP_000170380.1, SA37_RS18945, SA37_RS27225, SA37_RS14460, WP_000972961.1, WP_001255553.1, SA37_RS20835, 1265651.3.2171_23.peg, 1265651.3.3049_22.peg, SA37_RS20475, WP_000988257.1, 1265651.3.1423_27.peg, 1265651.3.89_30.peg, 1265651.3.3635_33.peg, 1265651.3.4343_33.peg, 1265651.3.4536_34.peg, WP_000069335.1, SA37_RS08195, 1265651.3.1228_36.peg, 1265651.3.347_36.peg, SA37_RS18955, 1265651.3.3069_45.peg